One subsystem of 645462.3.PATRIC.KEGGprot.bhi (csbl/cdifficile_diet_interactions), a genome-scale metabolic model of an organism or community that the file does not name: 16 reactions and 35 genes.
The model file names no subsystems; reactions are grouped by the subsystem or pathway that their identifiers have in BiGG, VMH, KEGG or MetaCyc, so a group may be only a fragment of its pathway.
Identifiers like cdc:CD196_0425 are KEGG genes, often of other species, which seem to stand in for this genome's matching genes.

reaction | equation | compartment | EC | gene rule | PMID
R06212 | Sucrose + Protein N-pros-phosphohistidine ⇌ 6-Phosphosucrose + Protein histidine | cytosol | 2.7.1.69 | cdc:CD196_0425 or wjo:FOL01_1160 or rum:CK1_30570 or emu:EMQU_2609 | -
Beta-Fructofuranosidase | H2O + 6-Phosphosucrose ⇌ D-glucose-6-phosphate + D-Fructose | cytosol | 3.2.1.26 | bcoh:BC6307_05690 | -
rxn11965 | TRHL + Protein N-pros-phosphohistidine ⇌ Trehalose 6-phosphate + Protein histidine | cytosol | 2.7.1.69 | cpat:CLPA_c03700 or cdc:CD196_2894 or cdc:CD196_2815 or cdc:CD196_2357 or cdc:CD196_2845 or cpas:Clopa_0496 | -
Alpha,Alpha-Trehalose-6-Phosphate Phosphoglucohydrolase | H2O + Trehalose 6-phosphate ⇌ ALPHA-D-GLUCOSE + 6-O-phosphonato-alpha-D-glucopyranose | cytosol | 3.2.1.122 | elp:P12B_c3817 or cdc:CD196_2354 or cdf:CD630_08640 or pdc:CDIF630_01494 or cdc:CD196_2847 or cdc:CD196_2883 | -
Maltose-6'-phosphate 6-phosphoglucohydrolase | maltose-6-phosphate + H2O ⇌ ALPHA-D-GLUCOSE + 6-O-phosphonato-alpha-D-glucopyranose | cytosol | 3.2.1.122 | elp:P12B_c3817 or cdc:CD196_2354 or cdf:CD630_08640 or pdc:CDIF630_01494 or cdc:CD196_2847 | -
Alpha,Alpha-Trehalose:Orthophosphate Beta-D-Glucosyltransferase | beta-D-Glucose 1-phosphate + ALPHA-D-GLUCOSE → Phosphate + TRHL | cytosol | 2.4.1.64 | cdc:CD196_2926 | -
Maltose:phosphate 1-beta-D-glucosyltransferase | beta-D-Glucose 1-phosphate + ALPHA-D-GLUCOSE → Phosphate + Maltose | cytosol | 2.4.1.8 | cdc:CD196_2051 | -
Protein-N(pai)-phosphohistidine:sugar N(pai)-phosphotransferase | Maltose + Protein N-pros-phosphohistidine ⇌ maltose-6-phosphate + Protein histidine | cytosol | 2.7.1.69 | cdc:CD196_2894 or cdc:CD196_2815 or cdc:CD196_1199 or cdc:CD196_2357 or cdc:CD196_2848 or cdc:CD196_2845 or cdf:CD630_25100 or cdf:CD630_30300 | -
maltose glucohydrolase | H2O + Maltose ⇌ 2 ALPHA-D-GLUCOSE | cytosol | 3.2.1.20 | bif:N288_07385 or cdc:CD196_0424 | -
R06088 | H2O + Sucrose ⇌ FRUCTOSE + ALPHA-D-GLUCOSE | cytosol | 3.2.1.20, 3.2.1.26, 3.2.1.48 | bif:N288_07385 or bcoh:BC6307_05690 or cdc:CD196_0424 | -
Hexokinase | ATP + FRUCTOSE ⇌ ADP + H+ + 6-O-phosphonato-beta-D-fructofuranose | cytosol | 2.7.1.1, 2.7.1.4 | cdc:CD196_1726 | -
Adenosine Diphosphate Glucose Pyrophosphorylase | Glucose-1-phosphate + ATP → ADPglucose + PPi | cytosol | 2.7.7.27 | cdc:CD196_0832 or cdc:CD196_0833 | -
D-Glucoside glucohydrolase | D-Glucoside + H2O ⇌ ROH + D-Glucose | cytosol | 3.2.1.21 | noa:BKM31_32915 or now:GBF35_11770 | -
Cellobiose Glucohydrolase | CELB + H2O ⇌ 2 beta-D-Glucose | cytosol | 3.2.1.21 | noa:BKM31_32915 or now:GBF35_11770 | -
1,4-alpha-D-Glucan:orthophosphate alpha-D-glucosyltransferase | Amylose + Glucose-1-phosphate ⇌ Starch + Phosphate | cytosol | 2.4.1.1 | cdc:CD196_0835 or theu:HPC62_18380 | -
beta-D-Glucose 1-phosphate 1,6-phosphomutase | beta-D-Glucose 1-phosphate ⇌ beta-D-Glucose 6-phosphate | cytosol | 5.4.2.6 | cbe:Cbei_1772 or cdc:CD196_2925 or cdf:CD630_21890 | -

Subsystem: Starch and sucrose metabolism